# Cardiolipin Biosynthesis CL(i-12:0/i-12:0/i-12:0/20:0) (SMP0376288)

Organism: Homo sapiens
Category: Metabolite Pathway / Metabolic

## Description
Cardiolipin (CL) is an important component of the inner mitochondrial membrane where it constitutes about 20% of the total lipid composition. It is essential for the optimal function of numerous enzymes that are involved in mitochondrial energy metabolism (Wikipedia). Cardiolipin biosynthesis occurs mainly in the mitochondria, but there also exists an alternative synthesis route for CDP-diacylglycerol that takes place in the endoplasmic reticulum. This second route may supplement this pathway. All membrane-localized enzymes are coloured dark green in the image. First, dihydroxyacetone phosphate (or glycerone phosphate) from glycolysis is used by the cytosolic enzyme glycerol-3-phosphate dehydrogenase [NAD(+)] to synthesize sn-glycerol 3-phosphate. Second, the mitochondrial outer membrane enzyme glycerol-3-phosphate acyltransferase esterifies an acyl-group to the sn-1 position of sn-glycerol 3-phosphate to form 1-acyl-sn-glycerol 3-phosphate (lysophosphatidic acid or LPA). Third, the enzyme 1-acyl-sn-glycerol-3-phosphate acyltransferase converts LPA into phosphatidic acid (PA or 1,2-diacyl-sn-glycerol 3-phosphate) by esterifying an acyl-group to the sn-2 position of the glycerol backbone. PA is then transferred to the inner mitochondrial membrane to continue cardiolipin synthesis. Fourth, magnesium-dependent phosphatidate cytidylyltransferase catalyzes the conversion of PA into CDP-diacylglycerol. Fifth, CDP-diacylglycerol--glycerol-3-phosphate 3-phosphatidyltransferase synthesizes phosphatidylglycerophosphate (PGP). Sixth, phosphatidylglycerophosphatase and protein-tyrosine phosphatase dephosphorylates PGP to form phosphatidylglycerol (PG). Last, cardiolipin synthase catalyzes the synthesis of cardiolipin by transferring a phosphatidyl group from a second CDP-diacylglycerol to PG. It requires a divalent metal cation cofactor.

## Proteins
Glycerol-3-phosphate dehydrogenase [NAD(+)], cytoplasmic (GPD1, P21695); 1-Acyl-sn-glycerol-3-phosphate acyltransferase epsilon (AGPAT5, Q9NUQ2); Phosphatidate cytidylyltransferase 2 (CDS2, O95674); CDP-diacylglycerol--glycerol-3-phosphate 3-phosphatidyltransferase, mitochondrial (PGS1, Q32NB8); Phosphatidylglycerophosphatase and protein-tyrosine phosphatase 1 (PTPMT1, Q8WUK0); Cardiolipin synthase (CRLS1, Q9UJA2); Glycerol-3-phosphate acyltransferase

## Genes in the diagram
GPAM

## Metabolites
CDP-DG(i-12:0/i-12:0); Coenzyme A; Cytidine monophosphate; Cytidine triphosphate; Dihydroxyacetone phosphate; Glycerol 3-phosphate; Hydrogen Ion; Isododecanoyl-CoA; LysoPA(i-12:0/0:0); NAD; NADH; PA(i-12:0/i-12:0); PG(16:0/16:0); PGP(i-12:0/i-12:0); Phosphate; Pyrophosphate; Water

## Reactions among these elements
1. Dihydroxyacetone phosphate + NADH => Glycerol 3-phosphate + NAD; catalyst: Glycerol-3-phosphate dehydrogenase [NAD(+)], cytoplasmic (GPD1)
2. Isododecanoyl-CoA + Glycerol 3-phosphate => Coenzyme A + LysoPA(i-12:0/0:0); catalyst: Glycerol-3-phosphate acyltransferase (GPAM)
3. LysoPA(i-12:0/0:0) + Isododecanoyl-CoA => PA(i-12:0/i-12:0) + Coenzyme A; catalyst: 1-Acyl-sn-glycerol-3-phosphate acyltransferase epsilon (AGPAT5)
4. Cytidine triphosphate + PA(i-12:0/i-12:0) => Pyrophosphate + CDP-DG(i-12:0/i-12:0); catalyst: Phosphatidate cytidylyltransferase 2 (CDS2)
5. CDP-DG(i-12:0/i-12:0) + Glycerol 3-phosphate => PGP(i-12:0/i-12:0) + Cytidine monophosphate; catalyst: CDP-diacylglycerol--glycerol-3-phosphate 3-phosphatidyltransferase, mitochondrial (PGS1)

## References
PMID 16678169, PMID 21173190, PMID 22409430, PMID 18238778, PMID 16460752, PMID 24549054, PMID 7772607, PMID 14702039, PMID 17974005